Ubiquinone and other terpenoid-quinone biosynthesis in Escherichia coli O78:H11 (strain H10407 / ETEC)
Subsystem of Path2Models BMID000000142132, a genome-scale metabolic model of Escherichia coli O78:H11 (strain H10407 / ETEC). It holds 28 reactions and 20 genes.
The model assigns no subsystems; reactions are grouped by the KEGG pathway of their KEGG reaction, so a group may be only a fragment of its pathway. Arrows are two-way because the pipeline did not curate directions.

1. 4-(2-carboxyphenyl)-4-oxobutanoyl-CoA dehydratase (cyclizing), EC 4.1.3.36
   H2O + 1,4-dihydroxy-2-naphthoyl-CoA(4-) <=> H(+) + 4-(2'-carboxyphenyl)-4-oxobutyryl-CoA  (intracellular)
   Genes: ETEC_2397

2. O-Succinylbenzoate:CoA ligase (AMP-forming), EC 6.2.1.26
   diphosphate(3-) + AMP + 4-(2'-carboxyphenyl)-4-oxobutyryl-CoA <=> CoA + 2-succinatobenzoate + ATP  (intracellular)
   Genes: ETEC_2395

3. (1R,6R)-6-hydroxy-2-succinylcyclohexa-2,4-diene-1-carboxylate hydrolyase (2-succinylbenzoate-forming), EC 4.2.1.113
   2-succinatobenzoate + H2O <=> (1R,6R)-2-(3-carboxylatopropanoyl)-6-hydroxycyclohexa-2,4-diene-1-carboxylate  (intracellular)
   Genes: ETEC_2396

4. 2-succinyl-6-hydroxy-2,4-cyclohexadiene-1-carboxylate synthase, EC 4.2.99.20
   (1R,6R)-2-(3-carboxylatopropanoyl)-6-hydroxycyclohexa-2,4-diene-1-carboxylate + pyruvate <=> 2-succinyl-5-enolpyruvyl-6-hydroxy-3-cyclohexene-1-carboxylate  (intracellular)
   Genes: ETEC_2398

5. 2-succinyl-5-enolpyruvyl-6-hydroxy-3-cyclohexene-1-carboxylate synthase, EC 2.2.1.9
   H(+) + 2-oxoglutarate + isochorismate(2-) <=> CO(2) + 2-succinyl-5-enolpyruvyl-6-hydroxy-3-cyclohexene-1-carboxylate  (intracellular)
   Genes: ETEC_2399

6. 4-hydroxy-3-polyprenylbenzoate carboxy-lyase, EC 4.1.1.-
   H(+) + 4-Hydroxy-3-polyprenylbenzoate <=> CO(2) + 2-Polyprenylphenol  (intracellular)
   Genes: ETEC_2447 or ETEC_4118

7. 2-polyprenylphenol,NADPH:oxygen oxidoreductase (6-hydroxylating)
   H2O + NADP(+) + 2-Polyprenyl-6-hydroxyphenol <=> H(+) + dioxygen + 2-Polyprenylphenol + NADPH  (intracellular)
   Genes: ETEC_4112

8. R04987, EC 1.14.13.-
   3-(all-trans-octaprenyl)benzene-1,2-diol + H2O + NADP(+) <=> H(+) + 2-octaprenylphenol + dioxygen + NADPH  (intracellular)
   Genes: ETEC_4112

9. 3-octaprenyl-4-hydroxybenzoate carboxy-lyase, EC 4.1.1.-
   H(+) + 4-hydroxy-3-octaprenylbenzoate <=> CO(2) + 2-octaprenylphenol  (intracellular)
   Genes: ETEC_2447 or ETEC_4118

10. all-trans-polyprenyl diphosphate:1,4-dihydroxy-2-naphthoate polyprenyltransferase, EC 2.5.1.74
   1,4-dihydroxy-2-naphthoate + all-trans-Octaprenyl diphosphate <=> diphosphate(3-) + CO(2) + 2-Demethylmenaquinone  (intracellular)
   Genes: ETEC_4199

11. S-adenosyl-L-methione:demethylmenaquinone methyltransferase, EC 2.1.1.163
   H(+) + S-adenosyl-L-homocysteine + Menaquinone <=> S-adenosyl-L-methionine + 2-Demethylmenaquinone  (intracellular)
   Genes: ETEC_4110

12. S-adenosyl-L-methionine:3-polyprenylcatechol 1-O-methyltransferase, EC 2.1.1.222
   H(+) + S-adenosyl-L-homocysteine + 2-Polyprenyl-6-methoxyphenol <=> S-adenosyl-L-methionine + 2-Polyprenyl-6-hydroxyphenol  (intracellular)
   Genes: ETEC_2365

13. S-adenosyl-L-methionine:3-(all-trans-octaprenyl)benzene-1,2-diol 2-O-methyltransferase, EC 2.1.1.222, 2.1.1.64
   H(+) + 2-methoxy-6-(all-trans-octaprenyl)phenol + S-adenosyl-L-homocysteine <=> S-adenosyl-L-methionine + 3-(all-trans-octaprenyl)benzene-1,2-diol  (intracellular)
   Genes: ETEC_2365

14. R08781, EC 2.1.1.114, 2.1.1.64
   S-adenosyl-L-homocysteine + Ubiquinone <=> S-adenosyl-L-methionine + 2-Polyprenyl-3-methyl-5-hydroxy-6-methoxy-1,4-benzoquinone  (intracellular)
   Genes: ETEC_2365

15. R08775, EC 1.14.13.-
   H2O + NADP(+) + 2-Polyprenyl-3-methyl-5-hydroxy-6-methoxy-1,4-benzoquinone <=> H(+) + dioxygen + NADPH + 2-Polyprenyl-3-methyl-6-methoxy-1,4-benzoquinone  (intracellular)
   Genes: ETEC_0690

16. R08774, EC 2.1.1.201
   S-adenosyl-L-homocysteine + 2-Polyprenyl-3-methyl-6-methoxy-1,4-benzoquinone <=> S-adenosyl-L-methionine + 2-Polyprenyl-6-methoxy-1,4-benzoquinone  (intracellular)
   Genes: ETEC_4110

17. R08773, EC 1.14.13.-
   H2O + 2-Polyprenyl-6-methoxy-1,4-benzoquinone <=> dioxygen + 2-Polyprenyl-6-methoxyphenol  (intracellular)
   Genes: ETEC_3100

18. R04989, EC 1.14.13.-
   2-methoxy-6-(all-trans-octaprenyl)phenol + dioxygen + NADPH <=> 6-methoxy-2-octaprenyl-1,4-benzoquinone + H2O + NADP(+)  (intracellular)
   Genes: ETEC_3100

19. methyltransferase, EC 2.1.1.163, 2.1.1.201
   H(+) + S-adenosyl-L-homocysteine + 2-Octaprenyl-3-methyl-6-methoxy-1,4-benzoquinone <=> S-adenosyl-L-methionine + 6-methoxy-2-octaprenyl-1,4-benzoquinone  (intracellular)
   Genes: ETEC_4110

20. R05614, EC 2.1.1.64
   H(+) + S-adenosyl-L-homocysteine + Ubiquinone-8 <=> S-adenosyl-L-methionine + 5-hydroxy-6-methoxy-3-methyl-2-octaprenyl-1,4-benzoquinone  (intracellular)
   Genes: ETEC_2365

21. 2-Octaprenyl-3-methyl-6-methoxy-1,4-benzoquinone ,NADPH2:oxygen oxidoreductase, EC 1.14.13.-
   H2O + NADP(+) + 5-hydroxy-6-methoxy-3-methyl-2-octaprenyl-1,4-benzoquinone <=> H(+) + dioxygen + NADPH + 2-Octaprenyl-3-methyl-6-methoxy-1,4-benzoquinone  (intracellular)
   Genes: ETEC_0690

22. R06859, EC 2.1.1.163
   H(+) + Phylloquinone + S-adenosyl-L-homocysteine <=> S-adenosyl-L-methionine + demethylphylloquinone  (intracellular)
   Genes: ETEC_4110

23. R06858, EC 2.5.1.-
   1,4-dihydroxy-2-naphthoate + Phytyl diphosphate <=> diphosphate(3-) + CO(2) + demethylphylloquinone  (intracellular)
   Genes: ETEC_4199

24. Polyisopentenylpyrolinate:4-hydroxybenzoate nonaprenyltransferase, EC 2.5.1.-, 2.5.1.39
   H(+) + diphosphate(3-) + 4-Hydroxy-3-polyprenylbenzoate <=> 4-hydroxybenzoate + all-trans-Polyprenyl diphosphate  (intracellular)
   Genes: ETEC_4295

25. chorismate pyruvate-lyase (4-hydroxybenzoate-forming), EC 4.1.3.40
   4-hydroxybenzoate + pyruvate <=> chorismate(2-)  (intracellular)
   Genes: ETEC_4294

26. chorismate hydroxymutase, EC 5.4.4.2, 5.4.99.6
   chorismate(2-) <=> isochorismate(2-)  (intracellular)
   Genes: ETEC_0623 or ETEC_2400 or ETEC_2076

27. all-trans-octaprenyl-diphosphate:4-hydroxybenzoate 3-octaprenyltransferase, EC 2.5.1.-, 2.5.1.39
   4-hydroxybenzoate + all-trans-Octaprenyl diphosphate <=> diphosphate(3-) + 4-hydroxy-3-octaprenylbenzoate  (intracellular)
   Genes: ETEC_4295

28. L-tyrosine:2-oxoglutarate aminotransferase, EC 2.6.1.1, 2.6.1.5, 2.6.1.57, 2.6.1.9
   2-oxoglutarate + L-tyrosine zwitterion <=> 3-(4-hydroxyphenyl)pyruvate + L-glutamate  (intracellular)
   Genes: ETEC_2165 or ETEC_4364